# Cardiolipin Biosynthesis CL(i-12:0/a-13:0/i-18:0/18:2(9Z,11Z))[rac] (SMP0408409)

Organism: Mus musculus
Category: Metabolite Pathway / Metabolic

## Description
Cardiolipin (CL) is an important component of the inner mitochondrial membrane where it constitutes about 20% of the total lipid composition. It is essential for the optimal function of numerous enzymes that are involved in mitochondrial energy metabolism (Wikipedia). Cardiolipin biosynthesis occurs mainly in the mitochondria, but there also exists an alternative synthesis route for CDP-diacylglycerol that takes place in the endoplasmic reticulum. This second route may supplement this pathway. All membrane-localized enzymes are coloured dark green in the image. First, dihydroxyacetone phosphate (or glycerone phosphate) from glycolysis is used by the cytosolic enzyme glycerol-3-phosphate dehydrogenase [NAD(+)] to synthesize sn-glycerol 3-phosphate. Second, the mitochondrial outer membrane enzyme glycerol-3-phosphate acyltransferase esterifies an acyl-group to the sn-1 position of sn-glycerol 3-phosphate to form 1-acyl-sn-glycerol 3-phosphate (lysophosphatidic acid or LPA). Third, the enzyme 1-acyl-sn-glycerol-3-phosphate acyltransferase converts LPA into phosphatidic acid (PA or 1,2-diacyl-sn-glycerol 3-phosphate) by esterifying an acyl-group to the sn-2 position of the glycerol backbone. PA is then transferred to the inner mitochondrial membrane to continue cardiolipin synthesis. Fourth, magnesium-dependent phosphatidate cytidylyltransferase catalyzes the conversion of PA into CDP-diacylglycerol. Fifth, CDP-diacylglycerol--glycerol-3-phosphate 3-phosphatidyltransferase synthesizes phosphatidylglycerophosphate (PGP). Sixth, phosphatidylglycerophosphatase and protein-tyrosine phosphatase dephosphorylates PGP to form phosphatidylglycerol (PG). Last, cardiolipin synthase catalyzes the synthesis of cardiolipin by transferring a phosphatidyl group from a second CDP-diacylglycerol to PG. It requires a divalent metal cation cofactor.

## References
PMID 3027100, PMID 3755721, PMID 3015943, PMID 1721057, PMID 16682971, PMID 16141072